One subsystem of Parageobacillus_toebii_MAG_02_testmultiplegenomes (TheMEMOLab/SalmonMicrobialGenomeAtlas_SMGA), a genome-scale metabolic model of Parageobacillus toebii: 13 reactions and 9 genes.

- Glyceraldehyde 3-phosphate + proton + Pyruvate -> Carbon dioxide + 1-deoxy-D-xylulose 5-phosphate in the cytosol. 1-deoxy-D-xylulose 5-phosphate synthase (EC 2.2.1.7), encoded by Parageobacillus_toebii_MAG_02__testmultiplegenomes.RAST.CDS.1892.
- 1-deoxy-D-xylulose 5-phosphate + proton + Nicotinamide adenine dinucleotide phosphate - reduced <-> 2-C-methyl-D-erythritol 4-phosphate + Nicotinamide adenine dinucleotide phosphate in the cytosol. 1-deoxy-D-xylulose reductoisomerase, reversible, encoded by Parageobacillus_toebii_MAG_02__testmultiplegenomes.RAST.CDS.2876.
- 2-C-methyl-D-erythritol 4-phosphate + CTP + proton -> 4-(cytidine 5-diphospho)-2-C-methyl-D-erythritol + Diphosphate in the cytosol. 2-C-methyl-D-erythritol 4-phosphate cytidylyltransferase (EC 2.7.7.60), encoded by Parageobacillus_toebii_MAG_02__testmultiplegenomes.RAST.CDS.1669.
- 4-(cytidine 5-diphospho)-2-C-methyl-D-erythritol + ATP -> 2-phospho-4-(cytidine 5-diphospho)-2-C-methyl-D-erythritol + ADP + proton in the cytosol. 4-(cytidine 5-diphospho)-2-C-methyl-D-erythritol kinase (EC 2.7.1.148), encoded by Parageobacillus_toebii_MAG_02__testmultiplegenomes.RAST.CDS.787.
- 2-phospho-4-(cytidine 5-diphospho)-2-C-methyl-D-erythritol -> 2-C-methyl-D-erythritol 2,4-cyclodiphosphate + CMP in the cytosol. 2-C-methyl-D-erythritol 2,4-cyclodiphosphate synthase (EC 4.6.1.12), encoded by Parageobacillus_toebii_MAG_02__testmultiplegenomes.RAST.CDS.1668.
- 2-C-methyl-D-erythritol 2,4-cyclodiphosphate + Nicotinamide adenine dinucleotide - reduced -> 1-hydroxy-2-methyl-2-(E)-butenyl 4-diphosphate + Water + Nicotinamide adenine dinucleotide in the cytosol. 2C-methyl-D-erythritol 2,4 cyclodiphosphate dehydratase, no gene assigned.
- 1-hydroxy-2-methyl-2-(E)-butenyl 4-diphosphate + proton + Nicotinamide adenine dinucleotide - reduced -> Dimethylallyl diphosphate + Water + Nicotinamide adenine dinucleotide in the cytosol. 1-hydroxy-2-methyl-2-(E)-butenyl 4-diphosphate reductase (dmpp) (EC 1.17.1.2), encoded by Parageobacillus_toebii_MAG_02__testmultiplegenomes.RAST.CDS.1441.
- 1-hydroxy-2-methyl-2-(E)-butenyl 4-diphosphate + proton + Nicotinamide adenine dinucleotide phosphate - reduced -> Water + Isopentenyl diphosphate + Nicotinamide adenine dinucleotide phosphate in the cytosol. isopentenyl-diphosphateNAD(P)+ oxidoreductase, encoded by Parageobacillus_toebii_MAG_02__testmultiplegenomes.RAST.CDS.1441.
- 2-trans,6-trans,10-trans-geranylgeranyl diphosphate(3-) + Isopentenyl diphosphate -> all-trans-Pentaprenyl diphosphate + Diphosphate in the cytosol. geranylgeranyltranstransferase (EC 2.5.1.81), encoded by Parageobacillus_toebii_MAG_02__testmultiplegenomes.RAST.CDS.2069 or Parageobacillus_toebii_MAG_02__testmultiplegenomes.RAST.CDS.2071 or Parageobacillus_toebii_MAG_02__testmultiplegenomes.RAST.CDS.816.
- Isopentenyl diphosphate + all-trans-Pentaprenyl diphosphate -> all-trans-Hexaprenyl diphosphate + Diphosphate in the cytosol. trans-pentaprenyltranstransferase (EC 2.5.1.-), encoded by Parageobacillus_toebii_MAG_02__testmultiplegenomes.RAST.CDS.2069 or Parageobacillus_toebii_MAG_02__testmultiplegenomes.RAST.CDS.2071 or Parageobacillus_toebii_MAG_02__testmultiplegenomes.RAST.CDS.816.
- all-trans-Hexaprenyl diphosphate + Isopentenyl diphosphate -> all-trans-Heptaprenyl diphosphate + Diphosphate in the cytosol. trans-hexaprenyltranstransferase (EC 2.5.1.-), encoded by (Parageobacillus_toebii_MAG_02__testmultiplegenomes.RAST.CDS.2069 and Parageobacillus_toebii_MAG_02__testmultiplegenomes.RAST.CDS.2071) or Parageobacillus_toebii_MAG_02__testmultiplegenomes.RAST.CDS.816.
- 7 Isopentenyl diphosphate + trans,trans,cis-Geranylgeranyl diphosphate -> 7 Diphosphate + Undecaprenyl diphosphate in the cytosol. di-trans,poly-cis-Decaprenyl-diphosphate:isopentenyl-diphosphate, no gene assigned.
- Farnesyl diphosphate + 4 Isopentenyl diphosphate -> all-trans-Heptaprenyl diphosphate + 4 Diphosphate in the cytosol. prenyl transferase, encoded by Parageobacillus_toebii_MAG_02__testmultiplegenomes.RAST.CDS.2069 or Parageobacillus_toebii_MAG_02__testmultiplegenomes.RAST.CDS.2071.

Genes: Parageobacillus_toebii_MAG_02__testmultiplegenomes.RAST.CDS.787, Parageobacillus_toebii_MAG_02__testmultiplegenomes.RAST.CDS.1441, Parageobacillus_toebii_MAG_02__testmultiplegenomes.RAST.CDS.2876, Parageobacillus_toebii_MAG_02__testmultiplegenomes.RAST.CDS.1892, Parageobacillus_toebii_MAG_02__testmultiplegenomes.RAST.CDS.2069, Parageobacillus_toebii_MAG_02__testmultiplegenomes.RAST.CDS.2071, Parageobacillus_toebii_MAG_02__testmultiplegenomes.RAST.CDS.816, Parageobacillus_toebii_MAG_02__testmultiplegenomes.RAST.CDS.1668, Parageobacillus_toebii_MAG_02__testmultiplegenomes.RAST.CDS.1669

Subsystem: Terpenoid backbone biosynthesis